One subsystem of Pseudomonas_aeruginosa_T63266_SEED_model (liaochen1988/Source_code_for_Pseudomonas_Metabolomics_Paper), a genome-scale metabolic model of Pseudomonas aeruginosa: 18 reactions and 15 genes.
The model file names no subsystems; reactions are grouped by the subsystem or pathway that their identifiers have in BiGG, VMH, KEGG or MetaCyc, so a group may be only a fragment of its pathway.

1. phosphoenolpyruvate D arabinose 5 phosphate C 1 carboxyvinyltransferase phosphate hydrolysing 2 carboxy 2 oxoethyl forming, EC 2.5.1.55, 4.1.2.16
   H2O + Phosphoenolpyruvate + D-Arabinose5-phosphate => Phosphate + 3-Deoxy-D-manno-octulosonate8-phosphate  (cytosol_0)
   Genes: fig|287.6635.peg.1371

2. 3-Deoxy-D-manno-octulosonate-8-phosphate 8-phosphohydrolase, EC 3.1.3.45
   H2O + 3-Deoxy-D-manno-octulosonate8-phosphate => Phosphate + KDO  (cytosol_0)
   Genes: fig|287.6635.peg.4967

3. CTP:3-deoxy-D-manno-octulosonate cytidylyltransferase, EC 2.7.7.38
   CTP + KDO => PPi + H+ + CMP-KDO  (cytosol_0)
   Genes: (fig|287.6635.peg.4191 or fig|287.6635.peg.2033) or (fig|287.6635.peg.1356 or fig|287.6635.peg.2636)

4. CMP 3 deoxy D manno oct 2 ulosonate lipid IVA 3 deoxy D manno oct 2 ulosonate transferase, EC 2.4.99.12
   CMP-KDO + Lipid IV(A) => H+ + KDO-lipid IV(A) + CMP  (cytosol_0)
   Genes: unknown gene

5. CMP 3 deoxy D manno oct 2 ulosonate KDO lipid IVA 3 deoxy D manno oct 2 ulosonate transferase, EC 2.4.99.13
   KDO-lipid IV(A) + CMP-KDO => kdo2-lipid iva + H+ + CMP  (cytosol_0)
   Genes: unknown gene

6. Endotoxin Synthesis (lauroyl transferase), EC 2.3.1.-, 2.3.1.241
   kdo2-lipid iva + Dodecanoyl-ACP => Lauroyl-KDO2-lipid IV(A) + ACP  (cytosol_0)
   Genes: fig|287.6635.peg.11 or fig|287.6635.peg.1768

7. Endotoxin Synthesis (myristoyl transferase), EC 2.3.1.-
   Myristoyl-ACP + Lauroyl-KDO2-lipid IV(A) => kdo2-lipid a + ACP  (cytosol_0)
   Genes: unknown gene

8. 3 Hydroxytetradecanoly acyl carrier protein UDP N acetyl glucosamine 3 O 3 hydroxytetradecanoyltransferase, EC 2.3.1.129
   UDP-N-acetylglucosamine + H+ + HMA => UDP-3-O-(beta-hydroxymyristoyl)-N-acetylglucosamine + ACP  (cytosol_0)
   Genes: fig|287.6635.peg.1363

9. UDP 3 O 3R 3 hydroxymyristoyl N acetylglucosamine amidohydrolase, EC 3.5.1.108
   H2O + UDP-3-O-(beta-hydroxymyristoyl)-N-acetylglucosamine <=> Acetate + UDP-3-O-(beta-hydroxymyristoyl)-D-glucosamine  (cytosol_0)
   Genes: fig|287.6635.peg.4913

10. 3R 3 hydroxymyristoyl acyl carrier protein UDP 3 O 3R 3 hydroxymyristoyl alpha D glucosamine N acetyltransferase, EC 2.3.1.191
   UDP-3-O-(beta-hydroxymyristoyl)-D-glucosamine + HMA => UDP-2,3-bis(3-hydroxytetradecanoyl)glucosamine + ACP  (cytosol_0)
   Genes: fig|287.6635.peg.1361

11. UDP 2 3 bis3 hydroxytetradecanoylglucosamine 2 3 bis 3 hydroxytetradecanoyl alpha D glucosaminyl 1 phosphate 2 3 bis3 hydroxytetradecanoyl glucosaminyltransferase, EC 2.4.1.182
   UDP-2,3-bis(3-hydroxytetradecanoyl)glucosamine + Lipid X <=> UDP + Lipid A disaccharide  (cytosol_0)
   Genes: fig|287.6635.peg.1364

12. ATP 2 3 2 3 tetrakis3 hydroxytetradecanoyl D glucosaminyl beta D 1 6 glucosaminyl alpha phosphate 4 O phosphotransferase, EC 2.7.1.130
   ATP + Lipid A disaccharide <=> ADP + H+ + Lipid IV(A)  (cytosol_0)
   Genes: fig|287.6635.peg.2031

13. UDP 2 3 bis3R 3 hydroxymyristoyl alpha D glucosamine 2 3 bis3R 3 hydroxymyristoyl beta D glucosaminyl 1 phosphate phosphohydrolase, EC 3.6.1.54
   H2O + UDP-2,3-bis(3-hydroxytetradecanoyl)glucosamine => 2 H+ + UMP + Lipid X  (cytosol_0)
   Genes: fig|287.6635.peg.3468

14. D glycero beta D manno heptose 7 phosphate aldose ketose isomerase, EC 5.3.1.28
   Sedoheptulose7-phosphate => D-Glycero-D-manno-heptose7-phosphate  (cytosol_0)
   Genes: unknown gene

15. ATP D glycero beta D manno heptose 7 phosphate 1 phosphotransferase, EC 2.7.1.167
   D-Glycero-D-manno-heptose7-phosphate + ATP => H+ + D-Glycero-D-manno-heptose1-7-bisphosphate + ADP  (cytosol_0)
   Genes: unknown gene

16. D glycero beta D manno heptose 1 7 bisphosphate 7 phosphohydrolase, EC 3.1.3.82
   D-Glycero-D-manno-heptose1-7-bisphosphate + H2O => Phosphate + D-Glycero-D-manno-heptose1-phosphate  (cytosol_0)
   Genes: unknown gene

17. ATP D glycero beta D manno heptose 1 phosphate adenylyltransferase, EC 2.7.7.70
   D-Glycero-D-manno-heptose1-phosphate + ATP => ADP-D-glycero-D-manno-heptose + PPi  (cytosol_0)
   Genes: unknown gene

18. ADP-D-glycero-D-manno-heptose 6-epimerase, EC 5.1.3.20
   ADP-D-glycero-D-manno-heptose <=> ADP-L-glycero-D-manno-heptose  (cytosol_0)
   Genes: fig|287.6635.peg.1659

Subsystem: Lipopolysaccharide biosynthesis